One subsystem of AGORA 1.03 Pyramidobacter piscolens W5455, a genome-scale metabolic model of Pyramidobacter piscolens W5455: 103 reactions and 6 genes.

1. enoyl-[acyl-carrier-protein] reductase (NADH) (n-C10:0), EC 2.3.1.-
   proton + Nicotinamide adenine dinucleotide - reduced + trans-Dec-2-enoyl-[acyl-carrier protein] → Decanoyl-ACP (n-C10:0ACP) + Nicotinamide adenine dinucleotide  (cytosol)

2. 3-oxoacyl-[acyl-carrier-protein] synthase (n-C12:0), EC 2.3.1.86
   Decanoyl-ACP (n-C10:0ACP) + proton + Malonyl-[acyl-carrier protein] → 3-Oxododecanoyl-[acyl-carrier protein] + acyl carrier protein + carbon dioxide  (cytosol)
   Genes: g.1034.peg.803 and g.1034.peg.742

3. 3-oxoacyl-[acyl-carrier-protein] reductase (n-C12:0), EC 1.1.1.100, 2.3.1.-, 2.3.1.85
   3-Oxododecanoyl-[acyl-carrier protein] + proton + Nicotinamide adenine dinucleotide phosphate - reduced ⇌ (R)-3-Hydroxydodecanoyl-[acyl-carrier protein] + Nicotinamide adenine dinucleotide phosphate  (cytosol)
   Genes: g.1034.peg.1735 or g.1034.peg.371 or g.1034.peg.418

4. acyl-[acyl-carrier-protein] synthetase  (n-C18:0), EC 6.2.1.20
   acyl carrier protein + ATP + octadecanoate (n-C18:0) → AMP + Octadecanoyl-ACP (n-C18:0ACP) + Diphosphate  (cytosol)

5. acyl-[acyl-carrier-protein] synthetase  (n-C12:0), EC 6.2.1.
   acyl carrier protein + ATP + laurate → AMP + Dodecanoyl-ACP (n-C12:0ACP) + Diphosphate  (cytosol)

6. 3-oxoacyl-[acyl-carrier-protein] synthase (n-C14:0), EC 2.3.1.86
   Dodecanoyl-ACP (n-C12:0ACP) + proton + Malonyl-[acyl-carrier protein] → 3-Oxotetradecanoyl-[acyl-carrier protein] + acyl carrier protein + carbon dioxide  (cytosol)
   Genes: g.1034.peg.742 and g.1034.peg.803

7. 3-oxoacyl-[acyl-carrier-protein] reductase (n-C14:0), EC 1.1.1.100, 2.3.1.-, 2.3.1.85
   3-Oxotetradecanoyl-[acyl-carrier protein] + proton + Nicotinamide adenine dinucleotide phosphate - reduced ⇌ (R)-3-Hydroxytetradecanoyl-[acyl-carrier protein] + Nicotinamide adenine dinucleotide phosphate  (cytosol)
   Genes: g.1034.peg.1735 or g.1034.peg.371 or g.1034.peg.418

8. Fatty-acyl-ACP synthase (n-C14:0ACP), reversed
   acyl carrier protein + carbon dioxide + Water + Myristoyl-ACP (n-C14:0ACP) + 2 Nicotinamide adenine dinucleotide phosphate → Dodecanoyl-ACP (n-C12:0ACP) + 3 proton + Malonyl-[acyl-carrier protein] + 2 Nicotinamide adenine dinucleotide phosphate - reduced  (cytosol)
   Genes: unknown gene

9. 3-oxoacyl-[acyl-carrier-protein] synthase (n-C10:0), EC 2.3.1.86
   proton + Malonyl-[acyl-carrier protein] + Octanoyl-ACP (n-C8:0ACP) → 3-Oxodecanoyl-[acyl-carrier protein] + acyl carrier protein + carbon dioxide  (cytosol)
   Genes: g.1034.peg.742 and g.1034.peg.803

10. 3-oxoacyl-[acyl-carrier-protein] reductase (n-C10:0), EC 1.1.1.100, 2.3.1.-, 2.3.1.85
   3-Oxodecanoyl-[acyl-carrier protein] + proton + Nicotinamide adenine dinucleotide phosphate - reduced ⇌ (R)-3-Hydroxydecanoyl-[acyl-carrier protein] + Nicotinamide adenine dinucleotide phosphate  (cytosol)
   Genes: g.1034.peg.371 or g.1034.peg.1735 or g.1034.peg.418

11. 10-methyl-undecanoyl-ACPmalonyl-[acyl-carrier-protein] C-acyltransferase (decarboxylating)
   10-methyl-undecanoyl-ACP + proton + Malonyl-[acyl-carrier protein] → 12-methyl-3-oxo-tridecanoyl-ACP + acyl carrier protein + carbon dioxide  (cytosol)
   Genes: g.1034.peg.803 and g.1034.peg.742

12. 12-methyl-3-oxo-tridecanoyl-ACPNADP+ oxidoreductase
   12-methyl-3-oxo-tridecanoyl-ACP + proton + Nicotinamide adenine dinucleotide phosphate - reduced ⇌ 12-methyl-3-hydroxy-tridecanoyl-ACP + Nicotinamide adenine dinucleotide phosphate  (cytosol)
   Genes: g.1034.peg.371 or g.1034.peg.1735 or g.1034.peg.418

13. 10-methyl-dodecanoyl-ACPmalonyl-[acyl-carrier-protein] C-acyltransferase (decarboxylating)
   10-methyl-dodecanoyl-ACP + proton + Malonyl-[acyl-carrier protein] → 12-methyl-3-oxo-tetra-decanoyl-ACP + acyl carrier protein + carbon dioxide  (cytosol)
   Genes: g.1034.peg.742 and g.1034.peg.803

14. 12-methyl-3-oxo-tetra-decanoyl-ACPNADP+ oxidoreductase
   12-methyl-3-oxo-tetra-decanoyl-ACP + proton + Nicotinamide adenine dinucleotide phosphate - reduced ⇌ 12-methyl-3-hydroxy-tetra-decanoyl-ACP + Nicotinamide adenine dinucleotide phosphate  (cytosol)
   Genes: g.1034.peg.371 or g.1034.peg.1735 or g.1034.peg.418

15. 12-methyl-3-hydroxy-tetra-decanoyl-ACP hydro-lyase
   12-methyl-3-hydroxy-tetra-decanoyl-ACP → 12-methyl-trans-tetra-dec-2-enoyl-ACP + Water  (cytosol)
   Genes: unknown gene

16. 12-methyl-trans-tetra-dec-2-enoyl-ACPNAD+ oxidoreductase (A-specific)
   12-methyl-trans-tetra-dec-2-enoyl-ACP + proton + Nicotinamide adenine dinucleotide - reduced → 12-methyl-tetra-decanoyl-ACP + Nicotinamide adenine dinucleotide  (cytosol)
   Genes: unknown gene

17. 12-methyl-tetra-decanoyl-ACPmalonyl-[acyl-carrier-protein] C-acyltransferase (decarboxylating)
   12-methyl-tetra-decanoyl-ACP + proton + Malonyl-[acyl-carrier protein] → 14-methyl-3-oxo-hexa-decanoyl-ACP + acyl carrier protein + carbon dioxide  (cytosol)
   Genes: g.1034.peg.742 and g.1034.peg.803

18. 14-methyl-3-oxo-hexa-decanoyl-ACPNADP+ oxidoreductase
   14-methyl-3-oxo-hexa-decanoyl-ACP + proton + Nicotinamide adenine dinucleotide phosphate - reduced ⇌ 14-methyl-3-hydroxy-hexa-decanoyl-ACP + Nicotinamide adenine dinucleotide phosphate  (cytosol)
   Genes: g.1034.peg.418 or g.1034.peg.1735 or g.1034.peg.371

19. 14-methyl-3-hydroxy-hexa-decanoyl-ACP hydro-lyase
   14-methyl-3-hydroxy-hexa-decanoyl-ACP → 14-methyl-trans-hexa-dec-2-enoyl-ACP + Water  (cytosol)
   Genes: unknown gene

20. 14-methyl-trans-hexa-dec-2-enoyl-ACPNAD+ oxidoreductase (A-specific)
   14-methyl-trans-hexa-dec-2-enoyl-ACP + proton + Nicotinamide adenine dinucleotide - reduced → 14-methyl-hexa-decanoyl-ACP + Nicotinamide adenine dinucleotide  (cytosol)
   Genes: unknown gene

21. 11-methyl-dodecanoyl-ACPmalonyl-[acyl-carrier-protein] C-acyltransferase (decarboxylating)
   11-methyl-dodecanoyl-ACP + proton + Malonyl-[acyl-carrier protein] → 13-methyl-3-oxo-tetra-decanoyl-ACP + acyl carrier protein + carbon dioxide  (cytosol)
   Genes: g.1034.peg.803 and g.1034.peg.742

22. 13-methyl-3-oxo-tetra-decanoyl-ACPNADP+ oxidoreductase
   13-methyl-3-oxo-tetra-decanoyl-ACP + proton + Nicotinamide adenine dinucleotide phosphate - reduced ⇌ 13-methyl-3-hydroxy-tetra-decanoyl-ACP + Nicotinamide adenine dinucleotide phosphate  (cytosol)
   Genes: g.1034.peg.418 or g.1034.peg.371 or g.1034.peg.1735

23. 13-methyl-3-hydroxy-tetra-decanoyl-ACP hydro-lyase
   13-methyl-3-hydroxy-tetra-decanoyl-ACP → 13-methyl-trans-tetra-dec-2-enoyl-ACP + Water  (cytosol)
   Genes: unknown gene

24. 13-methyl-trans-tetra-dec-2-enoyl-ACPNAD+ oxidoreductase (A-specific)
   13-methyl-trans-tetra-dec-2-enoyl-ACP + proton + Nicotinamide adenine dinucleotide - reduced → 13-methyl-tetra-decanoyl-ACP + Nicotinamide adenine dinucleotide  (cytosol)
   Genes: unknown gene

25. 13-methyl-tetra-decanoyl-ACPmalonyl-[acyl-carrier-protein] C-acyltransferase (decarboxylating)
   13-methyl-tetra-decanoyl-ACP + proton + Malonyl-[acyl-carrier protein] → 15-methyl-3-oxo-hexa-decanoyl-ACP + acyl carrier protein + carbon dioxide  (cytosol)
   Genes: g.1034.peg.803 and g.1034.peg.742

26. 15-methyl-3-oxo-hexa-decanoyl-ACPNADP+ oxidoreductase
   15-methyl-3-oxo-hexa-decanoyl-ACP + proton + Nicotinamide adenine dinucleotide phosphate - reduced ⇌ 15-methyl-3-hydroxy-hexa-decanoyl-ACP + Nicotinamide adenine dinucleotide phosphate  (cytosol)
   Genes: g.1034.peg.371 or g.1034.peg.1735 or g.1034.peg.418

27. 15-methyl-3-hydroxy-hexa-decanoyl-ACP hydro-lyase
   15-methyl-3-hydroxy-hexa-decanoyl-ACP → 15-methyl-trans-hexa-dec-2-enoyl-ACP + Water  (cytosol)
   Genes: unknown gene

28. 15-methyl-trans-hexa-dec-2-enoyl-ACPNAD+ oxidoreductase (A-specific)
   15-methyl-trans-hexa-dec-2-enoyl-ACP + proton + Nicotinamide adenine dinucleotide - reduced → 15-methyl-hexa-decanoyl-ACP + Nicotinamide adenine dinucleotide  (cytosol)
   Genes: unknown gene

29. 12-methyl-tridecanoyl-ACPmalonyl-[acyl-carrier-protein] C-acyltransferase (decarboxylating)
   12-methyl-tridecanoyl-ACP + proton + Malonyl-[acyl-carrier protein] → 14-methyl-3-oxo-pentadecanoyl-ACP + acyl carrier protein + carbon dioxide  (cytosol)
   Genes: g.1034.peg.742 and g.1034.peg.803

30. 14-methyl-3-oxo-pentadecanoyl-ACPNADP+ oxidoreductase
   14-methyl-3-oxo-pentadecanoyl-ACP + proton + Nicotinamide adenine dinucleotide phosphate - reduced ⇌ 14-methyl-3-hydroxy-pentadecanoyl-ACP + Nicotinamide adenine dinucleotide phosphate  (cytosol)
   Genes: g.1034.peg.418 or g.1034.peg.371 or g.1034.peg.1735

31. 3-oxoacyl-[acyl-carrier-protein] synthase (n-C16:0), EC 2.3.1.86
   proton + Malonyl-[acyl-carrier protein] + Myristoyl-ACP (n-C14:0ACP) → 3-Oxohexadecanoyl-[acyl-carrier protein] + acyl carrier protein + carbon dioxide  (cytosol)
   Genes: g.1034.peg.803 and g.1034.peg.742

32. 3-oxoacyl-[acyl-carrier-protein] reductase (n-C16:0), EC 1.1.1.100, 2.3.1.-, 2.3.1.85
   3-Oxohexadecanoyl-[acyl-carrier protein] + proton + Nicotinamide adenine dinucleotide phosphate - reduced ⇌ R-3-hydroxypalmitoyl-[acyl-carrier protein] + Nicotinamide adenine dinucleotide phosphate  (cytosol)
   Genes: g.1034.peg.418 or g.1034.peg.1735 or g.1034.peg.371

33. 3-oxoacyl-[acyl-carrier-protein] synthase (n-C18:0), EC 2.3.1.41
   proton + Malonyl-[acyl-carrier protein] + Palmitoyl-ACP (n-C16:0ACP) → 3-Oxooctadecanoyl-[acyl-carrier protein] + acyl carrier protein + carbon dioxide  (cytosol)
   Genes: g.1034.peg.803 and g.1034.peg.742

34. 3-oxoacyl-[acyl-carrier-protein] reductase (n-C18:0), EC 1.1.1.100
   3-Oxooctadecanoyl-[acyl-carrier protein] + proton + Nicotinamide adenine dinucleotide phosphate - reduced ⇌ (R)-3-Hydroxyoctadecanoyl-[acyl-carrier protein] + Nicotinamide adenine dinucleotide phosphate  (cytosol)
   Genes: g.1034.peg.418 or g.1034.peg.371 or g.1034.peg.1735

35. 2-methylpropionyl-ACPmalonyl-[acyl-carrier-protein] C-acyltransferase (decarboxylating)
   2-methylpropionyl-ACP,isobutyryl-ACP + proton + Malonyl-[acyl-carrier protein] → 4-methyl-3-oxo-pentanoyl-ACP + acyl carrier protein + carbon dioxide  (cytosol)
   Genes: g.1034.peg.742 and g.1034.peg.803

36. 4-methyl-3-oxo-pentanoyl-ACPNADP+ oxidoreductase
   4-methyl-3-oxo-pentanoyl-ACP + proton + Nicotinamide adenine dinucleotide phosphate - reduced ⇌ 4-methyl-3-hydroxy-pentanoyl-ACP + Nicotinamide adenine dinucleotide phosphate  (cytosol)
   Genes: g.1034.peg.418 or g.1034.peg.371 or g.1034.peg.1735

37. 3-methylbutanoyl-ACPmalonyl-[acyl-carrier-protein] C-acyltransferase (decarboxylating)
   3-methylbutanoyl-ACP,isovaleryl-ACP + proton + Malonyl-[acyl-carrier protein] → 5-methyl-3-oxo-hexanoyl-ACP + acyl carrier protein + carbon dioxide  (cytosol)
   Genes: g.1034.peg.803 and g.1034.peg.742

38. 5-methyl-3-oxo-hexanoyl-ACPNADP+ oxidoreductase
   5-methyl-3-oxo-hexanoyl-ACP + proton + Nicotinamide adenine dinucleotide phosphate - reduced ⇌ 5-methyl-3-hydroxy-hexanoyl-ACP + Nicotinamide adenine dinucleotide phosphate  (cytosol)
   Genes: g.1034.peg.418 or g.1034.peg.371 or g.1034.peg.1735

39. 5-methyl-3-hydroxy-hexanoyl-ACP hydro-lyase
   5-methyl-3-hydroxy-hexanoyl-ACP → 5-methyl-trans-hex-2-enoyl-ACP + Water  (cytosol)
   Genes: unknown gene

40. 5-methyl-trans-hex-2-enoyl-ACPNAD+ oxidoreductase (A-specific)
   5-methyl-trans-hex-2-enoyl-ACP + proton + Nicotinamide adenine dinucleotide - reduced → 5-methyl-hexanoyl-ACP + Nicotinamide adenine dinucleotide  (cytosol)
   Genes: unknown gene

41. 5-methyl-hexanoyl-ACPmalonyl-[acyl-carrier-protein] C-acyltransferase (decarboxylating)
   5-methyl-hexanoyl-ACP + proton + Malonyl-[acyl-carrier protein] → 7-methyl-3-oxo-octanoyl-ACP + acyl carrier protein + carbon dioxide  (cytosol)
   Genes: g.1034.peg.803 and g.1034.peg.742

42. 7-methyl-3-oxo-octanoyl-ACPNADP+ oxidoreductase
   7-methyl-3-oxo-octanoyl-ACP + proton + Nicotinamide adenine dinucleotide phosphate - reduced ⇌ 7-methyl-3-hydroxy-octanoyl-ACP + Nicotinamide adenine dinucleotide phosphate  (cytosol)
   Genes: g.1034.peg.418 or g.1034.peg.1735 or g.1034.peg.371

43. 7-methyl-3-hydroxy-octanoyl-ACP hydro-lyase
   7-methyl-3-hydroxy-octanoyl-ACP → 7-methyl-trans-oct-2-enoyl-ACP + Water  (cytosol)
   Genes: unknown gene

44. 7-methyl-trans-oct-2-enoyl-ACPNAD+ oxidoreductase (A-specific)
   7-methyl-trans-oct-2-enoyl-ACP + proton + Nicotinamide adenine dinucleotide - reduced → 7-methyl-octanoyl-ACP + Nicotinamide adenine dinucleotide  (cytosol)
   Genes: unknown gene

45. 7-methyl-octanoyl-ACPmalonyl-[acyl-carrier-protein] C-acyltransferase (decarboxylating)
   7-methyl-octanoyl-ACP + proton + Malonyl-[acyl-carrier protein] → 9-methyl-3-oxo-decanoyl-ACP + acyl carrier protein + carbon dioxide  (cytosol)
   Genes: g.1034.peg.803 and g.1034.peg.742

46. 9-methyl-3-oxo-decanoyl-ACPNADP+ oxidoreductase
   9-methyl-3-oxo-decanoyl-ACP + proton + Nicotinamide adenine dinucleotide phosphate - reduced ⇌ 9-methyl-3-hydroxy-decanoyl-ACP + Nicotinamide adenine dinucleotide phosphate  (cytosol)
   Genes: g.1034.peg.418 or g.1034.peg.1735 or g.1034.peg.371

47. 9-methyl-3-hydroxy-decanoyl-ACP hydro-lyase
   9-methyl-3-hydroxy-decanoyl-ACP → 9-methyl-trans-dec-2-enoyl-ACP + Water  (cytosol)
   Genes: unknown gene

48. 9-methyl-trans-dec-2-enoyl-ACPNAD+ oxidoreductase (A-specific)
   9-methyl-trans-dec-2-enoyl-ACP + proton + Nicotinamide adenine dinucleotide - reduced → 9-methyl-decanoyl-ACP + Nicotinamide adenine dinucleotide  (cytosol)
   Genes: unknown gene

49. 9-methyl-decanoyl-ACPmalonyl-[acyl-carrier-protein] C-acyltransferase (decarboxylating)
   9-methyl-decanoyl-ACP + proton + Malonyl-[acyl-carrier protein] → 11-methyl-3-oxo-dodecanoyl-ACP + acyl carrier protein + carbon dioxide  (cytosol)
   Genes: g.1034.peg.803 and g.1034.peg.742

50. 11-methyl-3-oxo-dodecanoyl-ACPNADP+ oxidoreductase
   11-methyl-3-oxo-dodecanoyl-ACP + proton + Nicotinamide adenine dinucleotide phosphate - reduced ⇌ 11-methyl-3-hydroxy-dodecanoyl-ACP + Nicotinamide adenine dinucleotide phosphate  (cytosol)
   Genes: g.1034.peg.1735 or g.1034.peg.371 or g.1034.peg.418

51. 11-methyl-3-hydroxy-dodecanoyl-ACP hydro-lyase
   11-methyl-3-hydroxy-dodecanoyl-ACP → 11-methyl-trans-dodec-2-enoyl-ACP + Water  (cytosol)
   Genes: unknown gene

52. 11-methyl-trans-dodec-2-enoyl-ACPNAD+ oxidoreductase (A-specific)
   11-methyl-trans-dodec-2-enoyl-ACP + proton + Nicotinamide adenine dinucleotide - reduced → 11-methyl-dodecanoyl-ACP + Nicotinamide adenine dinucleotide  (cytosol)
   Genes: unknown gene

53. 4-methyl-3-oxo-hexanoyl-ACPmalonyl-[acyl-carrier-protein] C-acyltransferase (decarboxylating)
   2-methylbutanoyl-ACP,2-methylbutyryl-ACP + proton + Malonyl-[acyl-carrier protein] → 4-methyl-3-oxo-hexanoyl-ACP + acyl carrier protein + carbon dioxide  (cytosol)
   Genes: g.1034.peg.803 and g.1034.peg.742

54. 4-methyl-3-oxo-hexanoyl-ACPNADP+ oxidoreductase
   4-methyl-3-oxo-hexanoyl-ACP + proton + Nicotinamide adenine dinucleotide phosphate - reduced ⇌ 4-methyl-3-hydroxy-hexanoyl-ACP + Nicotinamide adenine dinucleotide phosphate  (cytosol)
   Genes: g.1034.peg.371 or g.1034.peg.1735 or g.1034.peg.418

55. 4-methyl-3-hydroxy-hexanoyl-ACP hydro-lyase
   4-methyl-3-hydroxy-hexanoyl-ACP → 4-methyl-trans-hex-2-enoyl-ACP + Water  (cytosol)
   Genes: unknown gene

56. 4-methyl-trans-hex-2-enoyl-ACPNAD+ oxidoreductase (A-specific)
   4-methyl-trans-hex-2-enoyl-ACP + proton + Nicotinamide adenine dinucleotide - reduced → 4-methyl-hexanoyl-ACP + Nicotinamide adenine dinucleotide  (cytosol)
   Genes: unknown gene

57. 4-methyl-hexanoyl-ACPmalonyl-[acyl-carrier-protein] C-acyltransferase (decarboxylating)
   4-methyl-hexanoyl-ACP + proton + Malonyl-[acyl-carrier protein] → 6-methyl-3-oxo-octanoyl-ACP + acyl carrier protein + carbon dioxide  (cytosol)
   Genes: g.1034.peg.742 and g.1034.peg.803

58. 6-methyl-3-oxo-octanoyl-ACPNADP+ oxidoreductase
   6-methyl-3-oxo-octanoyl-ACP + proton + Nicotinamide adenine dinucleotide phosphate - reduced ⇌ 6-methyl-3-hydroxy-octanoyl-ACP + Nicotinamide adenine dinucleotide phosphate  (cytosol)
   Genes: g.1034.peg.1735 or g.1034.peg.371 or g.1034.peg.418

59. 6-methyl-3-hydroxy-octanoyl-ACP hydro-lyase
   6-methyl-3-hydroxy-octanoyl-ACP → 6-methyl-trans-oct-2-enoyl-ACP + Water  (cytosol)
   Genes: unknown gene

60. 6-methyl-trans-oct-2-enoyl-ACPNAD+ oxidoreductase (A-specific)
   6-methyl-trans-oct-2-enoyl-ACP + proton + Nicotinamide adenine dinucleotide - reduced → 6-methyl-octanoyl-ACP + Nicotinamide adenine dinucleotide  (cytosol)
   Genes: unknown gene

61. 6-methyl-octanoyl-ACPmalonyl-[acyl-carrier-protein] C-acyltransferase (decarboxylating)
   6-methyl-octanoyl-ACP + proton + Malonyl-[acyl-carrier protein] → 8-methyl-3-oxo-decanoyl-ACP + acyl carrier protein + carbon dioxide  (cytosol)
   Genes: g.1034.peg.742 and g.1034.peg.803

62. 8-methyl-3-oxo-decanoyl-ACPNADP+ oxidoreductase
   8-methyl-3-oxo-decanoyl-ACP + proton + Nicotinamide adenine dinucleotide phosphate - reduced ⇌ 8-methyl-3-hydroxy-decanoyl-ACP + Nicotinamide adenine dinucleotide phosphate  (cytosol)
   Genes: g.1034.peg.1735 or g.1034.peg.371 or g.1034.peg.418

63. 8-methyl-3-hydroxy-decanoyl-ACP hydro-lyase
   8-methyl-3-hydroxy-decanoyl-ACP → 8-methyl-trans-dec-2-enoyl-ACP + Water  (cytosol)
   Genes: unknown gene

64. 8-methyl-trans-dec-2-enoyl-ACPNAD+ oxidoreductase (A-specific)
   8-methyl-trans-dec-2-enoyl-ACP + proton + Nicotinamide adenine dinucleotide - reduced → 8-methyl-decanoyl-ACP + Nicotinamide adenine dinucleotide  (cytosol)
   Genes: unknown gene

65. 8-methyl-decanoyl-ACPmalonyl-[acyl-carrier-protein] C-acyltransferase (decarboxylating)
   8-methyl-decanoyl-ACP + proton + Malonyl-[acyl-carrier protein] → 10-methyl-3-oxo-dodecanoyl-ACP + acyl carrier protein + carbon dioxide  (cytosol)
   Genes: g.1034.peg.742 and g.1034.peg.803

66. 10-methyl-3-oxo-dodecanoyl-ACPNADP+ oxidoreductase
   10-methyl-3-oxo-dodecanoyl-ACP + proton + Nicotinamide adenine dinucleotide phosphate - reduced ⇌ 10-methyl-3-hydroxy-dodecanoyl-ACP + Nicotinamide adenine dinucleotide phosphate  (cytosol)
   Genes: g.1034.peg.418 or g.1034.peg.371 or g.1034.peg.1735

67. 10-methyl-3-hydroxy-dodecanoyl-ACP hydro-lyase
   10-methyl-3-hydroxy-dodecanoyl-ACP → 10-methyl-trans-dodec-2-enoyl-ACP + Water  (cytosol)
   Genes: unknown gene

68. 10-methyl-trans-dodec-2-enoyl-ACPNAD+ oxidoreductase (A-specific)
   10-methyl-trans-dodec-2-enoyl-ACP + proton + Nicotinamide adenine dinucleotide - reduced → 10-methyl-dodecanoyl-ACP + Nicotinamide adenine dinucleotide  (cytosol)
   Genes: unknown gene

69. 4-methyl-pentanoyl-ACPmalonyl-[acyl-carrier-protein] C-acyltransferase (decarboxylating)
   4-methyl-pentanoyl-ACP + proton + Malonyl-[acyl-carrier protein] → 6-methyl-3-oxo-heptanoyl-ACP + acyl carrier protein + carbon dioxide  (cytosol)
   Genes: g.1034.peg.742 and g.1034.peg.803

70. 6-methyl-3-oxo-heptanoyl-ACPNADP+ oxidoreductase
   6-methyl-3-oxo-heptanoyl-ACP + proton + Nicotinamide adenine dinucleotide phosphate - reduced ⇌ 6-methyl-3-hydroxy-heptanoyl-ACP + Nicotinamide adenine dinucleotide phosphate  (cytosol)
   Genes: g.1034.peg.371 or g.1034.peg.1735 or g.1034.peg.418

71. 3-oxoacyl-[acyl-carrier-protein] synthase (n-C6:0), EC 2.3.1.86
   Butyryl-ACP (n-C4:0ACP) + proton + Malonyl-[acyl-carrier protein] → 3-Oxohexanoyl-[acyl-carrier protein] + acyl carrier protein + carbon dioxide  (cytosol)
   Genes: g.1034.peg.803 and g.1034.peg.742

72. 3-oxoacyl-[acyl-carrier-protein] reductase (n-C6:0), EC 1.1.1.100, 2.3.1.-, 2.3.1.85
   3-Oxohexanoyl-[acyl-carrier protein] + proton + Nicotinamide adenine dinucleotide phosphate - reduced ⇌ (R)-3-Hydroxyhexanoyl-[acyl-carrier protein] + Nicotinamide adenine dinucleotide phosphate  (cytosol)
   Genes: g.1034.peg.418 or g.1034.peg.1735 or g.1034.peg.371

73. 6-methyl-heptanoyl-ACPmalonyl-[acyl-carrier-protein] C-acyltransferase (decarboxylating)
   6-methyl-heptanoyl-ACP + proton + Malonyl-[acyl-carrier protein] → 8-methyl-3-oxo-nonanoyl-ACP + acyl carrier protein + carbon dioxide  (cytosol)
   Genes: g.1034.peg.742 and g.1034.peg.803

74. 8-methyl-3-oxo-nonanoyl-ACPNADP+ oxidoreductase
   8-methyl-3-oxo-nonanoyl-ACP + proton + Nicotinamide adenine dinucleotide phosphate - reduced ⇌ 8-methyl-3-hydroxy-nonanoyl-ACP + Nicotinamide adenine dinucleotide phosphate  (cytosol)
   Genes: g.1034.peg.371 or g.1034.peg.1735 or g.1034.peg.418

75. 3-oxoacyl-[acyl-carrier-protein] synthase (n-C8:0), EC 2.3.1.86
   proton + Hexanoyl-ACP (n-C6:0ACP) + Malonyl-[acyl-carrier protein] → 3-Oxooctanoyl-[acyl-carrier protein] + acyl carrier protein + carbon dioxide  (cytosol)
   Genes: g.1034.peg.803 and g.1034.peg.742

76. 3-oxoacyl-[acyl-carrier-protein] reductase (n-C8:0), EC 1.1.1.100, 2.3.1.-, 2.3.1.85
   3-Oxooctanoyl-[acyl-carrier protein] + proton + Nicotinamide adenine dinucleotide phosphate - reduced ⇌ (R)-3-Hydroxyoctanoyl-[acyl-carrier protein] + Nicotinamide adenine dinucleotide phosphate  (cytosol)
   Genes: g.1034.peg.371 or g.1034.peg.1735 or g.1034.peg.418

77. 8-methyl-nonanoyl-ACPmalonyl-[acyl-carrier-protein] C-acyltransferase (decarboxylating)
   8-methyl-nonanoyl-ACP + proton + Malonyl-[acyl-carrier protein] → 10-methyl-3-oxo-undecanoyl-ACP + acyl carrier protein + carbon dioxide  (cytosol)
   Genes: g.1034.peg.742 and g.1034.peg.803

78. 10-methyl-3-oxo-undecanoyl-ACPNADP+ oxidoreductase
   10-methyl-3-oxo-undecanoyl-ACP + proton + Nicotinamide adenine dinucleotide phosphate - reduced ⇌ 10-methyl-3-hydroxy-undecanoyl-ACP + Nicotinamide adenine dinucleotide phosphate  (cytosol)
   Genes: g.1034.peg.1735 or g.1034.peg.371 or g.1034.peg.418

79. beta-ketoacyl-ACP synthase, EC 2.3.1.-, 2.3.1.179, 2.3.1.180
   Acetyl-ACP + proton + Malonyl-[acyl-carrier protein] → acyl carrier protein + Acetoacetyl-ACP + carbon dioxide  (cytosol)
   Genes: g.1034.peg.803 and g.1034.peg.742

80. 3-oxoacyl-[acyl-carrier-protein] reductase (n-C4:0), EC 1.1.1.100
   Acetoacetyl-ACP + proton + Nicotinamide adenine dinucleotide phosphate - reduced ⇌ (3R)-3-Hydroxyacyl-[acyl-carrier protein] + Nicotinamide adenine dinucleotide phosphate  (cytosol)
   Genes: g.1034.peg.371 or g.1034.peg.1735 or g.1034.peg.418

81. 3-hydroxy-palmetoyl-ACP synthesis
   2 proton + Malonyl-[acyl-carrier protein] + Myristoyl-ACP (n-C14:0ACP) + Nicotinamide adenine dinucleotide phosphate - reduced → R-3-hydroxypalmitoyl-[acyl-carrier protein] + acyl carrier protein + carbon dioxide + Nicotinamide adenine dinucleotide phosphate  (cytosol)

82. enoyl-[acyl-carrier-protein] reductase (NADH) (n-C12:0), EC 2.3.1.-
   proton + Nicotinamide adenine dinucleotide - reduced + trans-Dodec-2-enoyl-[acyl-carrier protein] → Dodecanoyl-ACP (n-C12:0ACP) + Nicotinamide adenine dinucleotide  (cytosol)

83. enoyl-[acyl-carrier-protein] reductase (NADH) (n-C12:1), EC 1.3.1.9
   proton + Nicotinamide adenine dinucleotide - reduced + trans-3-cis-5-dodecenoyl-[acyl-carrier protein] → cis-dodec-5-enoyl-[acyl-carrier protein] (n-C12:1) + Nicotinamide adenine dinucleotide  (cytosol)

84. enoyl-[acyl-carrier-protein] reductase (NADH) (n-C14:0), EC 2.3.1.-
   proton + Nicotinamide adenine dinucleotide - reduced + trans-Tetradec-2-enoyl-[acyl-carrier protein] → Myristoyl-ACP (n-C14:0ACP) + Nicotinamide adenine dinucleotide  (cytosol)

85. enoyl-[acyl-carrier-protein] reductase (NADH) (n-C14:1), EC 1.3.1.9
   proton + Nicotinamide adenine dinucleotide - reduced + trans-3-cis-7-myristoleoyl-[acyl-carrier protein] → Nicotinamide adenine dinucleotide + cis-tetradec-7-enoyl-[acyl-carrier protein] (n-C14:1)  (cytosol)

86. enoyl-[acyl-carrier-protein] reductase (NADH) (n-C16:0), EC 1.3.1.9
   proton + Nicotinamide adenine dinucleotide - reduced + trans-Hexadec-2-enoyl-[acyl-carrier protein] → Nicotinamide adenine dinucleotide + Palmitoyl-ACP (n-C16:0ACP)  (cytosol)

87. enoyl-[acyl-carrier-protein] reductase (NADH) (n-C16:1), EC 1.3.1.9
   proton + Nicotinamide adenine dinucleotide - reduced + trans-3-cis-9-palmitoleoyl-[acyl-carrier protein] → cis-hexadec-9-enoyl-[acyl-carrier protein] (n-C16:1) + Nicotinamide adenine dinucleotide  (cytosol)

88. enoyl-[acyl-carrier-protein] reductase (NADH) (n-C18:0), EC 1.3.1.9
   proton + Nicotinamide adenine dinucleotide - reduced + trans-octadec-2-enoyl-[acyl-carrier protein] → Nicotinamide adenine dinucleotide + Octadecanoyl-ACP (n-C18:0ACP)  (cytosol)

89. enoyl-[acyl-carrier-protein] reductase (NADH) (n-C18:1), EC 1.3.1.9
   proton + Nicotinamide adenine dinucleotide - reduced + trans-3-cis-11-vacceoyl-[acyl-carrier protein] → Nicotinamide adenine dinucleotide + cis-octadec-11-enoyl-[acyl-carrier protein] (n-C18:1)  (cytosol)

90. enoyl-[acyl-carrier-protein] reductase (NADH) (n-C4:0), EC 2.3.1.-
   But-2-enoyl-[acyl-carrier protein] + proton + Nicotinamide adenine dinucleotide - reduced → Butyryl-ACP (n-C4:0ACP) + Nicotinamide adenine dinucleotide  (cytosol)

91. enoyl-[acyl-carrier-protein] reductase (NADH) (n-C6:0), EC 2.3.1.-
   proton + Nicotinamide adenine dinucleotide - reduced + trans-Hex-2-enoyl-[acyl-carrier protein] → Hexanoyl-ACP (n-C6:0ACP) + Nicotinamide adenine dinucleotide  (cytosol)

92. enoyl-[acyl-carrier-protein] reductase (NADH) (n-C8:0), EC 2.3.1.-
   proton + Nicotinamide adenine dinucleotide - reduced + trans-Oct-2-enoyl-[acyl-carrier protein] → Nicotinamide adenine dinucleotide + Octanoyl-ACP (n-C8:0ACP)  (cytosol)

93. fatty-acid--CoA ligase (tetradecanoate)
   ATP + Coenzyme A + tetradecanoate (n-C14:0) ⇌ AMP + Diphosphate + Tetradecanoyl-CoA (n-C14:0CoA)  (cytosol)
   Genes: g.1034.peg.456

94. fatty-acid--CoA ligase (hexadecanoate), EC 6.2.1.3
   ATP + Coenzyme A + Hexadecanoate (n-C16:0) ⇌ AMP + Palmitoyl-CoA (n-C16:0CoA) + Diphosphate  (cytosol)
   Genes: g.1034.peg.456

95. Fatty-Acid- Coenzyme A Ligase (Hexadecenoate)
   ATP + Coenzyme A + Hexadecenoate (n-C16:1) ⇌ AMP + Hexadecenoyl-CoA (n-C16:1CoA) + Diphosphate  (cytosol)
   Genes: g.1034.peg.456

96. fatty-acid--CoA ligase (octadecanoate), EC 6.2.1.3
   ATP + Coenzyme A + octadecanoate (n-C18:0) ⇌ AMP + Diphosphate + Stearoyl-CoA (n-C18:0CoA)  (cytosol)
   Genes: g.1034.peg.456

97. fatty-acid--CoA ligase (octadecenoate)
   ATP + Coenzyme A + octadecenoate (n-C18:1) ⇌ AMP + Octadecenoyl-CoA (n-C18:1CoA) + Diphosphate  (cytosol)
   Genes: g.1034.peg.456

98. fatty-acid--CoA ligase (ANTEISO15)
   ATP + Coenzyme A + Fatty acid (Anteiso-C15:0) ⇌ fa4coa,Anteiso-C15:0 CoA Anteisopentadecanoyl-CoA + AMP + Diphosphate  (cytosol)
   Genes: g.1034.peg.456

99. fatty-acid--CoA ligase (ANTEISO17)
   ATP + Coenzyme A + Fatty acid (Anteiso-C17:0) ⇌ fa12coa,Anteiso-C17:0 CoA Anteisoheptadecanoyl-CoA + AMP + Diphosphate  (cytosol)
   Genes: g.1034.peg.456

100. fatty-acid--CoA ligase (ISO14)
   ATP + Coenzyme A + Fatty acid (Iso-C14:0) ⇌ AMP + fa1coa,Iso-C14:0 CoA Isotetradecanoyl-CoA + Diphosphate  (cytosol)
   Genes: g.1034.peg.456

101. fatty-acid--CoA ligase (ISO15)
   ATP + Coenzyme A + Fatty acid (Iso-C15:0) ⇌ AMP + fa3coa,Iso-C15:0 CoA Isopentadecanoyl-CoA + Diphosphate  (cytosol)
   Genes: g.1034.peg.456

102. fatty-acid--CoA ligase (ISO16)
   ATP + Coenzyme A + Fatty acid (iso-C16:0) ⇌ AMP + fa6coa,Iso-C16:0 CoA Isohexadecanoyl-CoA + Diphosphate  (cytosol)
   Genes: g.1034.peg.456

103. fatty-acid--CoA ligase (ISO17)
   ATP + Coenzyme A + Fatty acid (Iso-C17:0) ⇌ AMP + fa11coa, Iso-C17:0 CoA Isoheptadecanoyl-CoA + Diphosphate  (cytosol)
   Genes: g.1034.peg.456

Subsystem: Fatty acid synthesis